EMBL GEMs Curtobacterium flaccumfaciens UCD AKU: Glycine, serine, alanine, and threonine metabolism
Organism: Curtobacterium flaccumfaciens UCD AKU
3 reactions and 2 genes.
The model file names no subsystems; reactions are grouped by the subsystem or pathway that their identifiers have in BiGG, VMH, KEGG or MetaCyc, so a group may be only a fragment of its pathway.

- L-Homoserine + NAD+ <=> L-Aspartate 4-semialdehyde + H+ + NADH in the cytosol. HSDx (EC 1.1.1.3), encoded by WP_017885760.1.
- L-Allo-threonine => Acetaldehyde + Glycine in the cytosol. L-allo-Threonine Aldolase (EC 4.1.2.5), encoded by WP_017886868.1.
- L-Threonine => Acetaldehyde + Glycine in the cytosol. Threonine aldolase (EC 4.1.2.5), encoded by WP_017886868.1.

Genes: WP_017885760.1, WP_017886868.1